One subsystem of al1.chip19-batch13.240401_constrained (YahyaFarooqi/AntiGEM), a genome-scale metabolic model of Bacillus subtilis subsp. subtilis str. 168: 5 reactions and 7 genes.
The model file names no subsystems; reactions are grouped by the subsystem or pathway that their identifiers have in BiGG, VMH, KEGG or MetaCyc, so a group may be only a fragment of its pathway.

1. Deoxycytidine kinase, EC 2.7.1.74, 2.7.1.145, 2.7.1.213
   ATP + Deoxycytidine => ADP + DCMP + H+  (cytosol)
   Genes: dck [BSU00140] Closed in the default model.

2. Phosphoribosylformylglycinamidine synthase, EC 6.3.5.3
   ATP + N2-Formyl-N1-(5-phospho-D-ribosyl)glycinamide + L-Glutamine + H2O => ADP + 2-(Formamido)-N1-(5-phospho-D-ribosyl)acetamidine + L-Glutamate + 2 H+ + Phosphate  (cytosol)
   Genes: purL [BSU06480] and purQ [BSU06470] and purS [BSU06460]

3. Phosphoribosylaminoimidazole synthetase, EC 6.3.3.1
   ATP + 2-(Formamido)-N1-(5-phospho-D-ribosyl)acetamidine => ADP + 5-amino-1-(5-phospho-D-ribosyl)imidazole + H+ + Phosphate  (cytosol)
   Genes: purM [BSU06500]

4. 3  nucleotidase  3  AMP, EC 3.1.3.6
   Adenosine + Phosphate => 3 AMP + H2O  (cytosol)
   Genes: yfkN [BSU07840]

5. Uridylate kinase (dUMP), EC 2.7.4.13, 2.7.4.4, 2.7.4.9
   ADP + DUDP => ATP + DUMP  (cytosol)
   Genes: tmk [BSU00280]

Subsystem: Nucleotides and nucleic acids